dec_sp_cf (Porthmeus/MeMoMe): (02) Pyruvate Metabolism
Organism: an organism or community that the file does not name
11 reactions.

reaction | equation | compartment | EC | gene rule | PMID
Ethanol:NAD+ oxidoreductase | Ethanol + NAD ⇌ H+ + NADH + Acetaldehyde | cytosol | 1.1.1.1, 1.1.1.71 | - | -
Acetaldehyde:NAD+ oxidoreductase | H2O + Acetaldehyde + NAD → Acetate + 2 H+ + NADH | cytosol | 1.2.1.3, 1.2.1.5 | - | -
Acetate:CoA ligase (AMP-forming) | Acetate + ATP + CoA → PPi + AMP + Acetyl-CoA | cytosol | 6.2.1.1 | - | -
pyruvate:ferredoxin 2-oxidoreductase (CoA-acetylating) | 2 Reducedferredoxin + H+ + CO2 + Acetyl-CoA → 2 Oxidizedferredoxin + Pyruvate + CoA | cytosol | 1.2.7.-, 1.2.7.1 | - | -
Pyruvate:carbon-dioxide ligase (ADP-forming) | H2CO3 + Pyruvate + ATP → Phosphate + Oxaloacetate + H+ + ADP | cytosol | 6.4.1.1 | - | -
ATP:pyruvate,orthophosphate phosphotransferase | Phosphate + Pyruvate + ATP → PPi + Phosphoenolpyruvate + AMP + H+ | cytosol | 2.7.9.1 | - | -
Acetyl-CoA:formate C-acetyltransferase | Formate + Acetyl-CoA ⇌ Pyruvate + CoA | cytosol | 2.3.1.54 | - | - Closed in the default model.
acetyl-CoA:phosphate acetyltransferase | Phosphate + Acetyl-CoA ⇌ CoA + Acetylphosphate | cytosol | 2.3.1.8 | - | - Closed in the default model.
ATP:acetate phosphotransferase | Acetate + ATP ⇌ Acetylphosphate + ADP | cytosol | 2.7.2.1, 2.7.2.15 | - | -
(S)-Malate:NADP+ oxidoreductase(oxaloacetate-decarboxylating) | L-Malate + NADP → NADPH + Pyruvate + CO2 | cytosol | 1.1.1.40 | - | -
(S)-malate:NAD+ oxidoreductase (decarboxylating) | NAD + L-Malate → NADH + CO2 + Pyruvate | cytosol | 1.1.1.38, 1.1.1.39 | - | - Closed in the default model.